One subsystem of Alcanivorax-pacificus (paromita98/RECONSTRUCTION-OF-GENOME-SCALE-METABOLIC-MODEL), a genome-scale metabolic model of Isoalcanivorax pacificus: 3 reactions.

reaction | equation | compartment | EC | gene rule | PMID
D-glucose-6-phosphate:NADP+ 1-oxidoreductase | NADP + D-glucose-6-phosphate ⇌ H+ + NADPH + 6-phospho-D-glucono-1-5-lactone | cytosol | 1.1.1.49 | - | -
beta-D-Glucose-6-phosphate:NADP+ 1-oxoreductase | NADP + beta-D-Glucose 6-phosphate ⇌ H+ + NADPH + 6-phospho-D-glucono-1-5-lactone | cytosol | 1.1.1.49 | - | -
D-glucose-6-phosphate:NADP+ 1-oxidoreductase | NADP + 6-O-phosphonato-alpha-D-glucopyranose ⇌ H+ + NADPH + 6-phospho-D-glucono-1-5-lactone | cytosol | 1.1.1.49 | - | -

Subsystem: pentose phosphate pathway (oxidative branch) I